AGORA2 Salmonella enterica subsp enterica serovar Bareilly str 06 0784: Aminobenzoate degradation
Organism: Salmonella enterica subsp enterica serovar Bareilly str 06 0784
7 reactions and 9 genes.

1. 4 hydroxybenzoate carboxy lyase phenol forming
   4-hydroxybenzoate + proton <-> Carbon dioxide + Phenol  (cytosol)
   Genes: B386_RS0101545
   MetaNetX MNXR7063

2. Aryl dialkyl phosphate hydrolase
   Aryl dialkyl phosphate + Water <-> Dialkyl phosphate + proton + Phenol  (cytosol)
   Genes: WP_001736024.1 or B386_RS0102025

3. 4-Nitrophenyl phosphate phosphohydrolase, EC 3.1.3.1, 3.1.3.2, 3.1.3.41
   4-nitrophenyl phosphate(2-) + Water -> proton + hydrogenphosphate + 4-Hydroxynitrobenzene, p-Nitrophenol  (cytosol)
   Genes: WP_000985570.1 or WP_000217910.1
   MetaNetX MNXR6332

4. ATP:anthranilate N-adenylyltransferase
   anthranilate + ATP <-> N-Adenylylanthranilate + Diphosphate  (cytosol)
   Genes: B386_RS0105600

5. Acylamide aminohydrolase, EC 3.5.1.4
   Benzamide + Water -> benzoate + Ammonium  (cytosol)
   Genes: B386_RS0102715
   MetaNetX MNXR93869

6. Dihydrophloroglucinol hydrolase
   Dihydrophloroglucinol + Water <-> 3-Hydroxy-5-oxohexanoate + proton  (cytosol)
   Genes: B386_RS0110660

7. Mandelonitrile benzaldehyde-lyase
   Benzaldehyde cyanohydrin <-> Benzaldehyde + hydrogen cyanide  (cytosol)
   Genes: WP_001186140.1

Genes: B386_RS0101545, WP_000985570.1, WP_000217910.1, B386_RS0105600, WP_001736024.1, B386_RS0102025, B386_RS0102715, B386_RS0110660, WP_001186140.1